166501.0 (lanl/friendlyNets): genome-scale metabolic model of Thermobaculum terrenum
File 166501.0.xml in the GitHub repository lanl/friendlyNets.

The model has 959 reactions, 943 metabolites and 767 genes. Metabolites by compartment: cytosol 881, extracellular space 62.
The model file names no subsystems; reactions are grouped by the subsystem or pathway that their identifiers have in BiGG, VMH, KEGG or MetaCyc, so a group may be only a fragment of its pathway.

Subsystems (reactions, genes):
- Reactions with no subsystem: 179, 188
- Transport: 76, 151
- Exchange and demand reactions: 65, 0
- Purine metabolism: 47, 31
- Pyrimidine metabolism: 29, 20
- Fatty acid biosynthesis: 29, 13
- Cysteine and methionine metabolism: 22, 16
- Porphyrin and chlorophyll metabolism: 20, 10
- Glycine, serine and threonine metabolism: 20, 27
- Phenylalanine, tyrosine and tryptophan biosynthesis: 19, 19
- Valine, leucine and isoleucine degradation: 17, 11
- Terpenoid backbone biosynthesis: 16, 9
- Pentose phosphate pathway: 16, 21
- Glycolysis / Gluconeogenesis: 15, 18
- Alanine, aspartate and glutamate metabolism: 15, 23
- Galactose metabolism: 14, 28
- Folate biosynthesis: 13, 11
- Pantothenate and CoA biosynthesis: 12, 9
- Arginine and proline metabolism: 12, 20
- Histidine metabolism: 12, 14
- Ubiquinone and other terpenoid-quinone biosynthesis: 12, 12
- Thiamine metabolism: 11, 10
- Valine, leucine and isoleucine biosynthesis: 11, 10
- Fatty Acid Degradation: 11, 5
- Lysine biosynthesis: 11, 9
- Fructose and mannose metabolism: 10, 9
- Riboflavin metabolism: 10, 6
- Nicotinate and nicotinamide metabolism: 10, 9
- Citrate cycle (TCA cycle): 10, 10
- Amino sugar and nucleotide sugar metabolism: 10, 11
- Starch and sucrose metabolism: 9, 9
- biotin biosynthesis I: 9, 5
- One carbon pool by folate: 8, 6
- Peptidoglycan biosynthesis: 7, 6
- Pentose and glucuronate interconversions: 7, 8
- Nitrogen metabolism: 7, 5
- Lipopolysaccharide biosynthesis: 7, 6
- Fatty acid elongation: 7, 2
- Glyoxylate and dicarboxylate metabolism: 7, 10
- molybdenum cofactor biosynthesis: 7, 7
- Biotin metabolism: 6, 1
- Methane metabolism: 5, 5
- Vitamin B6 metabolism: 5, 6
- Streptomycin biosynthesis: 5, 10
- Glycerophospholipid metabolism: 5, 3
- Sulfur metabolism: 5, 5
- superpathway of chorismate metabolism: 4, 3
- Inositol phosphate metabolism: 4, 4
- Carotenoid biosynthesis: 3, 1
- Tyrosine metabolism: 3, 3
- Pyruvate metabolism: 3, 4
- Glycerolipid metabolism: 3, 5
- beta-Alanine metabolism: 3, 4
- ubiquinol-8 biosynthesis (eukaryotic): 3, 0
- glycine biosynthesis II: 3, 0
- Phenylalanine metabolism: 2, 7
- Lipoic acid metabolism: 2, 1
- D-Glutamine and D-glutamate metabolism: 2, 2
- Glutathione metabolism: 2, 5
- ATP biosynthesis: 2, 8
- adenosylcobalamin biosynthesis II (aerobic): 2, 1
- Carbon fixation in photosynthetic organisms: 2, 4
- D-Alanine metabolism: 2, 2
- Propanoate metabolism: 2, 3
- aerobic respiration I (cytochrome c): 2, 7
- Tryptophan metabolism: 2, 1
- bis(guanylyl molybdenum cofactor) biosynthesis: 2, 1
- dissimilatory sulfate reduction II (to thiosulfate): 2, 0
- L-methionine biosynthesis I: 2, 0
- 2-aminoethylphosphonate degradation III: 2, 0
- Benzoate degradation: 1, 1
- (aminomethyl)phosphonate degradation: 1, 1
- Taurine and hypotaurine metabolism: 1, 1
- poly(ribitol phosphate) wall teichoic acid biosynthesis I (B. subtilis): 1, 1
- Cyanoamino acid metabolism: 1, 1
- Steroid hormone biosynthesis: 1, 2
- L-idonate degradation: 1, 1
- superoxide radicals degradation: 1, 1
- Butirosin and neomycin biosynthesis: 1, 1
- rubber biosynthesis: 1, 1
- Lipid A-core biosynthesis (E. coli K-12): 1, 4
- glycerol degradation V: 1, 2
- heterolactic fermentation: 1, 1
- acetoin degradation: 1, 2
- enterobacterial common antigen biosynthesis: 1, 1
- phenylmercury acetate degradation: 1, 1
- Selenocompound metabolism: 1, 1
- pyruvate to cytochrome bo oxidase electron transfer: 1, 1
- Carbon fixation pathways in prokaryotes: 1, 2
- trehalose biosynthesis I: 1, 1
- Aminobenzoate degradation: 1, 3
- superpathway of histidine, purine, and pyrimidine biosynthesis: 1, 1
- 9-decynoate biosynthesis: 1, 1
- sedoheptulose bisphosphate bypass: 1, 1
- pentose phosphate pathway (oxidative branch) I: 1, 1
- thiamine diphosphate biosynthesis I (E. coli): 1, 2
- base-degraded thiamine salvage: 1, 2
- cytidylyl molybdenum cofactor biosynthesis: 1, 1
- guanylyl molybdenum cofactor biosynthesis: 1, 1
- pyruvate fermentation to acetate and lactate I: 1, 4
- S-methyl-5'-thioadenosine degradation III: 1, 1
- bis(tungstenpterin) cofactor biosynthesis: 1, 2
- arsenic detoxification (yeast): 1, 1
- methylerythritol phosphate pathway I: 1, 1
- lipoate biosynthesis and incorporation III (Bacillus): 1, 1
- glycogen degradation I: 1, 1
- Lysine degradation: 1, 0
- L-lysine degradation VII: 1, 0
- pyridoxal 5'-phosphate biosynthesis II: 1, 0
- L-cysteine degradation II: 1, 0

Biomass reaction biomass: 0.0251172 Phosphatidylglycerol dioctadecanoyl + 0.00309563 Stearoyllipoteichoic acid (n=24), linked, glucose substituted + 0.0251172 phosphatidylethanolamine dioctadecanoyl + 0.0251172 Stearoylcardiolipin (B. subtilis) + 0.00309563 Peptidoglycan polymer (n subunits) + 0.00309563 tcam + 0.00309563 Stearoyllipoteichoic acid (n=24), linked, D-alanine substituted + 0.0116907 dGTP + 0.00719528 S-Adenosyl-L-methionine + 0.409331 Glycine + 0.176189 L-Phenylalanine + RNA transcription + Protein biosynthesis + 0.00719528 Siroheme + 0.161028 L-Proline + 0.00719528 Calomide + 0.00719528 Mn2+ + 0.00719528 Tetrahydrofolate + 0.00719528 FAD + 0.0544956 L-Tryptophan + 0.0151845 TTP + 0.0424026 GTP + 0.00309563 glycerol teichoic acid (n=45), linked, unsubstituted + 0.11104 L-Tyrosine + 0.186842 L-Threonine + 0.00309563 Stearoyllipoteichoic acid (n=24), linked, unsubstituted + 0.267561 L-Alanine + 0.00719528 Sulfate + 0.0261242 CTP + 0.261005 L-Glutamine + 41.2914 ATP + 0.00719528 NADP + 0.056954 L-Cysteine + 0.00719528 Fe2+ + 0.00719528 BIOT + 0.193398 L-Arginine + 0.00719528 Heme + 0.00719528 Putrescine + 0.34746 L-Leucine + 0.00719528 UDP-N-acetylglucosamine + 0.00719528 CoA + 0.00719528 ACP + 0.00719528 Spermidine + 0.00309563 Stearoyllipoteichoic acid (n=24), linked, N-acetyl-D-glucosamine + 0.148326 L-Aspartate + 0.00719528 TPP + 0.00309563 glycerol teichoic acid (n=45), linked, D-ala substituted + 0.00719528 Mg + 0.00309563 Bactoprenyl diphosphate + 0.00719528 NAD + DNA replication + 0.261005 L-Glutamate + 0.0151845 dATP + 0.00719528 FMN + 0.00719528 Ca2+ + 0.00719528 K+ + 0.216753 L-Serine + 0.00719528 GSH + 0.00719528 Zn2+ + 0.00719528 Menaquinone 8 + 0.307716 L-Valine + 0.148326 L-Asparagine + 41.257 H+ + 0.0819482 L-Histidine + 0.113498 L-Methionine + 0.00719528 Cl- + 0.0116907 dCTP + 0.00719528 Riboflavin + 0.270429 L-Isoleucine + 0.0282247 UTP + 0.00719528 5-Methyltetrahydrofolate + 0.00719528 fe3 + 0.323695 L-Lysine + 0.00719528 10-Formyltetrahydrofolate + 0.00309563 glycerol teichoic acid (n=45), linked, glucose substituted + 0.00719528 Ubiquinone-8 + 0.00719528 Co2+ + 0.00719528 Cu2+ + 0.00719528 Pyridoxal phosphate + 0.00719528 2-Demethylmenaquinone 8 => 0.00719528 Dimethylbenzimidazole + Biomass + 0.00719528 Cobinamide + 41.2498 Phosphate + 0.00719528 apo-ACP + 41.257 ADP + 0.0123825 Peptidoglycan polymer (n-1 subunits) + 45.354 H2O + 0.184897 PPi